Carbon metabolism - Glaciihabitans sp. INWT7
KEGG pathway gln01200
Organism: Glaciihabitans sp. INWT7 (Prokaryotes > Bacteria > Actinomycetota > Glaciihabitans)
Projected from a reference pathway through KEGG orthologs, so not all of it need apply to this organism.
Class: Pathway map

Pentose phosphate pathway (Pentose phosphate cycle) (module M00004, complete in this genome)
(1) beta-D-Glucose 6-phosphate => D-Glucono-1,5-lactone 6-phosphate. beta-D-Glucose 6-phosphate + NADP+ <=> D-Glucono-1,5-lactone 6-phosphate + NADPH + H+ (R02736, EC 1.1.1.363, 1.1.1.49). Catalysed by glucose-6-phosphate 1-dehydrogenase: F1C58_06540, F1C58_07830, F1C58_09295. Alternatively: beta-D-Glucose 6-phosphate + NAD+ <=> D-Glucono-1,5-lactone 6-phosphate + NADH + H+ (R10907, EC 1.1.1.363). Catalysed by glucose-6-phosphate 1-dehydrogenase: F1C58_06540, F1C58_07830, F1C58_09295.
(2) D-Glucono-1,5-lactone 6-phosphate => 6-Phospho-D-gluconate. D-Glucono-1,5-lactone 6-phosphate + H2O <=> 6-Phospho-D-gluconate (R02035, EC 3.1.1.31). Catalysed by 6-phosphogluconolactonase: pgl (F1C58_07840); 6-phosphogluconolactonase: F1C58_08970.
(3) 6-Phospho-D-gluconate => D-Ribulose 5-phosphate. 6-Phospho-D-gluconate + NADP+ <=> D-Ribulose 5-phosphate + CO2 + NADPH + H+ (R01528, EC 1.1.1.44). Catalysed by 6-phosphogluconate dehydrogenase: gnd (F1C58_00015), gndA (F1C58_12560). Alternatively: 6-Phospho-D-gluconate + NAD+ <=> D-Ribulose 5-phosphate + CO2 + NADH + H+ (R10221, EC 1.1.1.343). Catalysed by 6-phosphogluconate dehydrogenase: gnd, gndA.
(4) D-Ribulose 5-phosphate <=> D-Xylulose 5-phosphate (R01529, EC 5.1.3.1). Catalysed by ribulose-phosphate 3-epimerase: rpe (F1C58_08120).
(5) From the product of step 3: D-Ribulose 5-phosphate <=> D-Ribose 5-phosphate. D-Ribose 5-phosphate <=> D-Ribulose 5-phosphate (R01056, EC 5.3.1.6). Catalysed by ribose 5-phosphate isomerase B: F1C58_10105.
(6) D-Ribose 5-phosphate + D-Xylulose 5-phosphate <=> Sedoheptulose 7-phosphate + D-Glyceraldehyde 3-phosphate. Sedoheptulose 7-phosphate + D-Glyceraldehyde 3-phosphate <=> D-Ribose 5-phosphate + D-Xylulose 5-phosphate (R01641, EC 2.2.1.1). Catalysed by transketolase: F1C58_04140, F1C58_04145, F1C58_07815.
(7) Sedoheptulose 7-phosphate + D-Glyceraldehyde 3-phosphate <=> D-Erythrose 4-phosphate + D-Fructose 6-phosphate (R08575, EC 2.2.1.2). Catalysed by transaldolase: tal (F1C58_07820).
(8) D-Erythrose 4-phosphate + D-Xylulose 5-phosphate <=> D-Fructose 6-phosphate + D-Glyceraldehyde 3-phosphate. D-Fructose 6-phosphate + D-Glyceraldehyde 3-phosphate <=> D-Erythrose 4-phosphate + D-Xylulose 5-phosphate (R01067, EC 2.2.1.1). Catalysed by transketolase: F1C58_04140, F1C58_04145, F1C58_07815.
(9) D-Fructose 6-phosphate <=> alpha-D-Glucose 6-phosphate. alpha-D-Glucose 6-phosphate <=> D-Fructose 6-phosphate (R13199, EC 5.3.1.9). Catalysed by glucose-6-phosphate isomerase: F1C58_07825.
(10) alpha-D-Glucose 6-phosphate <=> beta-D-Glucose 6-phosphate (R02739, EC 5.3.1.9). Catalysed by glucose-6-phosphate isomerase: F1C58_07825.

Glycolysis (Embden-Meyerhof pathway), glucose => pyruvate (module M00001, complete in this genome)
(1) alpha-D-Glucose => alpha-D-Glucose 6-phosphate. ATP + alpha-D-Glucose <=> ADP + alpha-D-Glucose 6-phosphate (R01786, EC 2.7.1.2). Catalysed by glucokinase: F1C58_05835; glucokinase: F1C58_06625, F1C58_13795. Alternatively: Polyphosphate + alpha-D-Glucose <=> Polyphosphate + alpha-D-Glucose 6-phosphate (R02189, EC 2.7.1.63). Catalysed by polyphosphate glucokinase: F1C58_08685.
(2) alpha-D-Glucose 6-phosphate <=> D-Fructose 6-phosphate. Reaction R13199 (F1C58_07825), as in step 9 of module M00004.
(3) D-Fructose 6-phosphate => D-Fructose 1,6-bisphosphate. ATP + D-Fructose 6-phosphate <=> ADP + D-Fructose 1,6-bisphosphate (R00756, EC 2.7.1.11). Catalysed by ATP-dependent phosphofructokinase / diphosphate-dependent phosphofructokinase: F1C58_00490.
(4) D-Fructose 1,6-bisphosphate <=> Glycerone phosphate + D-Glyceraldehyde 3-phosphate (R01068, EC 4.1.2.13). Catalysed by fructose-bisphosphate aldolase, class II: F1C58_00295, fbaA (F1C58_12160).
(5) Glycerone phosphate <=> D-Glyceraldehyde 3-phosphate. D-Glyceraldehyde 3-phosphate <=> Glycerone phosphate (R01015, EC 5.3.1.1). Catalysed by triosephosphate isomerase (TIM): F1C58_07855.
(6) D-Glyceraldehyde 3-phosphate <=> 3-Phospho-D-glyceroyl phosphate. D-Glyceraldehyde 3-phosphate + Orthophosphate + NAD+ <=> 3-Phospho-D-glyceroyl phosphate + NADH + H+ (R01061, EC 1.2.1.12). Catalysed by glyceraldehyde 3-phosphate dehydrogenase (phosphorylating): gap (F1C58_07865).
(7) 3-Phospho-D-glyceroyl phosphate <=> 3-Phospho-D-glycerate. ATP + 3-Phospho-D-glycerate <=> ADP + 3-Phospho-D-glyceroyl phosphate (R01512, EC 2.7.2.3). Catalysed by phosphoglycerate kinase: F1C58_07860.
(8) 3-Phospho-D-glycerate <=> 2-Phospho-D-glycerate. 2-Phospho-D-glycerate <=> 3-Phospho-D-glycerate (R01518, EC 5.4.2.11). Catalysed by 2,3-bisphosphoglycerate-dependent phosphoglycerate mutase: F1C58_13555.
(9) 2-Phospho-D-glycerate <=> Phosphoenolpyruvate. 2-Phospho-D-glycerate <=> Phosphoenolpyruvate + H2O (R00658, EC 4.2.1.11). Catalysed by enolase 1/2/3: F1C58_12415.
(10) Phosphoenolpyruvate => Pyruvate. ATP + Pyruvate <=> ADP + Phosphoenolpyruvate (R00200, EC 2.7.1.40). Catalysed by pyruvate kinase: pyk (F1C58_08025).

Citrate cycle (TCA cycle, Krebs cycle) (module M00009, complete in this genome)
(1) Acetyl-CoA + Oxaloacetate <=> Citrate. Citrate + CoA <=> Acetyl-CoA + H2O + Oxaloacetate (R00351, EC 2.3.3.1, 2.3.3.5). Catalysed by citrate synthase: F1C58_11925; 2-methylcitrate synthase: F1C58_12995.
(2) Citrate => Isocitrate. Citrate <=> cis-Aconitate + H2O (R01325, EC 4.2.1.3). Catalysed by aconitate hydratase: acnA (F1C58_08510). Then: Isocitrate <=> cis-Aconitate + H2O (R01900, EC 4.2.1.3). Catalysed by aconitate hydratase: acnA. Alternatively: Citrate <=> Isocitrate (R01324, EC 4.2.1.3). Catalysed by aconitate hydratase: acnA.
(3) Isocitrate => 2-Oxoglutarate. Isocitrate + NADP+ <=> Oxalosuccinate + NADPH + H+ (R01899, EC 1.1.1.42). Catalysed by isocitrate dehydrogenase: F1C58_13815. Then: Oxalosuccinate <=> 2-Oxoglutarate + CO2 (R00268, EC 1.1.1.42). Catalysed by isocitrate dehydrogenase: F1C58_13815. Alternatively: Isocitrate + NADP+ <=> 2-Oxoglutarate + CO2 + NADPH + H+ (R00267, EC 1.1.1.42). Catalysed by isocitrate dehydrogenase: F1C58_13815.
(4) 2-Oxoglutarate + Enzyme N6-(lipoyl)lysine => [Dihydrolipoyllysine-residue succinyltransferase] S-succinyldihydrolipoyllysine. 2-Oxoglutarate + Thiamin diphosphate <=> 3-Carboxy-1-hydroxypropyl-ThPP + CO2 (R00621, EC 1.2.4.2). Catalysed by multifunctional 2-oxoglutarate metabolism enzyme: F1C58_05040. Then: 3-Carboxy-1-hydroxypropyl-ThPP + Enzyme N6-(lipoyl)lysine <=> [Dihydrolipoyllysine-residue succinyltransferase] S-succinyldihydrolipoyllysine + Thiamin diphosphate (R03316, EC 1.2.4.2). Catalysed by multifunctional 2-oxoglutarate metabolism enzyme: F1C58_05040. Alternatively: 2-Oxoglutarate + Enzyme N6-(lipoyl)lysine <=> [Dihydrolipoyllysine-residue succinyltransferase] S-succinyldihydrolipoyllysine + CO2 (R01700, EC 1.2.4.2). Catalysed by multifunctional 2-oxoglutarate metabolism enzyme: F1C58_05040.
(5) [Dihydrolipoyllysine-residue succinyltransferase] S-succinyldihydrolipoyllysine => Succinyl-CoA + Enzyme N6-(dihydrolipoyl)lysine. Succinyl-CoA + Enzyme N6-(dihydrolipoyl)lysine <=> CoA + [Dihydrolipoyllysine-residue succinyltransferase] S-succinyldihydrolipoyllysine (R02570, EC 2.3.1.61). Catalysed by multifunctional 2-oxoglutarate metabolism enzyme: F1C58_05040.
(6) Enzyme N6-(dihydrolipoyl)lysine => Enzyme N6-(lipoyl)lysine. Enzyme N6-(dihydrolipoyl)lysine + NAD+ <=> Enzyme N6-(lipoyl)lysine + NADH + H+ (R07618, EC 1.8.1.4). Catalysed by dihydrolipoyl dehydrogenase: lpdA (F1C58_08605).
(7) Succinyl-CoA <=> Succinate. ATP + Succinate + CoA <=> ADP + Orthophosphate + Succinyl-CoA (R00405, EC 6.2.1.5). Catalysed by succinyl-CoA synthetase alpha subunit: sucD (F1C58_13875); succinyl-CoA synthetase beta subunit: sucC (F1C58_13880).
(8) Succinate <=> Fumarate. Quinone + Succinate <=> Hydroquinone + Fumarate (R02164, EC 1.3.5.1). Catalysed by succinate dehydrogenase flavoprotein subunit: F1C58_02770; succinate dehydrogenase iron-sulfur subunit: F1C58_02765; succinate dehydrogenase cytochrome b subunit: sdhC (F1C58_02780); succinate dehydrogenase membrane anchor subunit: F1C58_02775.
(9) Fumarate <=> (S)-Malate. (S)-Malate <=> Fumarate + H2O (R01082, EC 4.2.1.2). Catalysed by fumarate hydratase, class II: F1C58_12195.
(10) (S)-Malate => Oxaloacetate. (S)-Malate + NAD+ <=> Oxaloacetate + NADH + H+ (R00342, EC 1.1.1.37). Catalysed by malate dehydrogenase: F1C58_07155. Alternatively: (S)-Malate + Quinone <=> Oxaloacetate + Hydroquinone (R00361, EC 1.1.5.4). Catalysed by malate dehydrogenase (quinone): F1C58_02190.

Methylcitrate cycle (module M00982, complete in this genome)
(1) Oxaloacetate + Propanoyl-CoA <=> 2-Methylcitrate. 2-Methylcitrate + CoA <=> Propanoyl-CoA + Oxaloacetate + H2O (R00931, EC 2.3.3.5). Catalysed by 2-methylcitrate synthase: F1C58_12995.
(2) 2-Methylcitrate => 2-Methyl-trans-aconitate. Reaction R11263. No gene is listed for this step.
(3) 2-Methyl-trans-aconitate => (Z)-But-2-ene-1,2,3-tricarboxylate. Reaction R11264. No gene is listed for this step.
* Alternative to steps 2-3: 2-Methylcitrate => (Z)-But-2-ene-1,2,3-tricarboxylate. 2-Methylcitrate <=> (Z)-But-2-ene-1,2,3-tricarboxylate + H2O (R04424, EC 4.2.1.79). Catalysed by 2-methylcitrate dehydratase: F1C58_13005.
(4) (Z)-But-2-ene-1,2,3-tricarboxylate <=> (2S,3R)-3-Hydroxybutane-1,2,3-tricarboxylate. (2S,3R)-3-Hydroxybutane-1,2,3-tricarboxylate <=> (Z)-But-2-ene-1,2,3-tricarboxylate + H2O (R04425, EC 4.2.1.99). Catalysed by aconitate hydratase A / 2-methylisocitrate dehydratase: acnA.
(5) (2S,3R)-3-Hydroxybutane-1,2,3-tricarboxylate <=> Succinate. (2S,3R)-3-Hydroxybutane-1,2,3-tricarboxylate <=> Pyruvate + Succinate (R00409, EC 4.1.3.30). Catalysed by isocitrate/methylisocitrate lyase: aceA (F1C58_09425); methylisocitrate lyase: prpB (F1C58_13000).
(6) Succinate <=> Fumarate. Reaction R02164 (F1C58_02770, F1C58_02765, sdhC, F1C58_02775), as in step 8 of module M00009.
(7) Fumarate <=> (S)-Malate. Reaction R01082 (F1C58_12195), as in step 9 of module M00009.
(8) (S)-Malate => Oxaloacetate. Reaction R00342 (F1C58_07155), as in step 10 of module M00009. Alternatively: Reaction R00361 (F1C58_02190), as in step 10 of module M00009.

Glyoxylate cycle (module M00012, complete in this genome)
(1) Acetyl-CoA + Oxaloacetate <=> Citrate. Reaction R00351 (F1C58_11925, F1C58_12995), as in step 1 of module M00009.
(2) Citrate => cis-Aconitate. Reaction R01325 (acnA), as in step 2 of module M00009.
(3) cis-Aconitate => Isocitrate. Reaction R01900 (acnA), as in step 2 of module M00009.
(4) Isocitrate => Glyoxylate. Isocitrate <=> Succinate + Glyoxylate (R00479, EC 4.1.3.1). Catalysed by isocitrate/methylisocitrate lyase: aceA.
(5) Acetyl-CoA + Glyoxylate <=> (S)-Malate. (S)-Malate + CoA <=> Acetyl-CoA + H2O + Glyoxylate (R00472, EC 2.3.3.9). Catalysed by malate synthase: aceB (F1C58_09430).
(6) (S)-Malate <=> Oxaloacetate. Reaction R00342 (F1C58_07155), as in step 10 of module M00009.

Glycine cleavage system (module M00621, complete in this genome)
(1) Glycine + Lipoylprotein <=> [Protein]-S8-aminomethyldihydrolipoyllysine + CO2 (R03425, EC 1.4.4.2). Catalysed by glycine cleavage system P protein (glycine dehydrogenase): gcvP (F1C58_12005).
(2) [Protein]-S8-aminomethyldihydrolipoyllysine + Tetrahydrofolate <=> Dihydrolipoylprotein + 5,10-Methylenetetrahydrofolate + Ammonia (R04125, EC 2.1.2.10). Catalysed by glycine cleavage system T protein (aminomethyltransferase): gcvT (F1C58_12015).
(3) Dihydrolipoylprotein => Lipoylprotein. Dihydrolipoylprotein + NAD+ <=> Lipoylprotein + NADH + H+ (R03815, EC 1.8.1.4). Catalysed by dihydrolipoyl dehydrogenase: lpdA.
(4) From the substrate of step 2: Glycine + Tetrahydrofolate => Ammonia + 5,10-Methylenetetrahydrofolate. Glycine + Tetrahydrofolate + NAD+ <=> 5,10-Methylenetetrahydrofolate + Ammonia + CO2 + NADH + H+ (R01221, EC 1.4.1.27). Catalysed by glycine cleavage system P protein (glycine dehydrogenase): gcvP; dihydrolipoyl dehydrogenase: lpdA; glycine cleavage system T protein (aminomethyltransferase): gcvT; glycine cleavage system H protein: gcvH (F1C58_12010).

Serine biosynthesis, glycerate-3P => serine (module M00020, complete in this genome)
(1) 3-Phospho-D-glycerate => 3-Phosphonooxypyruvate. 3-Phospho-D-glycerate + NAD+ <=> 3-Phosphonooxypyruvate + NADH + H+ (R01513, EC 1.1.1.95). Catalysed by D-3-phosphoglycerate dehydrogenase / 2-oxoglutarate reductase: F1C58_03680.
(2) 3-Phosphonooxypyruvate => O-Phospho-L-serine. O-Phospho-L-serine + 2-Oxoglutarate <=> 3-Phosphonooxypyruvate + L-Glutamate (R04173, EC 2.6.1.52). Catalysed by phosphoserine aminotransferase: F1C58_13305.
(3) O-Phospho-L-serine => L-Serine. O-Phospho-L-serine + H2O <=> L-Serine + Orthophosphate (R00582, EC 3.1.3.3). Catalysed by phosphoserine phosphatase: serB (F1C58_07745).

Cysteine biosynthesis, serine => cysteine (module M00021, complete in this genome)
(1) L-Serine => O-Acetyl-L-serine. L-Serine + Acetyl-CoA <=> O-Acetyl-L-serine + CoA (R00586, EC 2.3.1.30). Catalysed by serine O-acetyltransferase: cysE (F1C58_11520).
(2) O-Acetyl-L-serine + Hydrogen sulfide => L-Cysteine. O-Acetyl-L-serine + Hydrogen sulfide <=> L-Cysteine + Acetate (R00897, EC 2.5.1.47). Catalysed by cysteine synthase: cysK (F1C58_11525).

Phosphate acetyltransferase-acetate kinase pathway, acetyl-CoA => acetate (module M00579, complete in this genome)
(1) Acetyl-CoA <=> Acetyl phosphate. Acetyl-CoA + Orthophosphate <=> CoA + Acetyl phosphate (R00230, EC 2.3.1.8). Catalysed by phosphate acetyltransferase: F1C58_02145.
(2) Acetyl phosphate <=> Acetate. ATP + Acetate <=> ADP + Acetyl phosphate (R00315, EC 2.7.2.1). Catalysed by acetate kinase: F1C58_02150.

Reductive pentose phosphate cycle (Calvin cycle) (module M00165, partly present)
(1) CO2 + D-Ribulose 1,5-bisphosphate => 3-Phospho-D-glycerate. Reaction R00024. No gene is listed for this step.
(2) 3-Phospho-D-glycerate <=> 3-Phospho-D-glyceroyl phosphate. Reaction R01512 (F1C58_07860), as in step 7 of module M00001.
(3) 3-Phospho-D-glyceroyl phosphate <=> D-Glyceraldehyde 3-phosphate. Reaction R01061 (gap), as in step 6 of module M00001.
(4) D-Glyceraldehyde 3-phosphate <=> Glycerone phosphate. Reaction R01015 (F1C58_07855), as in step 5 of module M00001.
(5) D-Glyceraldehyde 3-phosphate + Glycerone phosphate <=> D-Fructose 1,6-bisphosphate. Reaction R01068 (F1C58_00295, fbaA), as in step 4 of module M00001.
(6) D-Fructose 1,6-bisphosphate => D-Fructose 6-phosphate. D-Fructose 1,6-bisphosphate + H2O <=> D-Fructose 6-phosphate + Orthophosphate (R00762, EC 3.1.3.11). Catalysed by fructose-1,6-bisphosphatase II: glpX (F1C58_12155).
(7) D-Fructose 6-phosphate + D-Glyceraldehyde 3-phosphate <=> D-Erythrose 4-phosphate + D-Xylulose 5-phosphate. Reaction R01067 (F1C58_04140, F1C58_04145, F1C58_07815), as in step 8 of module M00004.
(8) D-Erythrose 4-phosphate + Glycerone phosphate => Sedoheptulose 1,7-bisphosphate. Sedoheptulose 1,7-bisphosphate <=> Glycerone phosphate + D-Erythrose 4-phosphate (R01829, EC 4.1.2.13). Catalysed by fructose-bisphosphate aldolase, class II: F1C58_00295, fbaA.
(9) From the product of step 7: D-Erythrose 4-phosphate + D-Fructose 6-phosphate <=> Sedoheptulose 7-phosphate + D-Glyceraldehyde 3-phosphate. Reaction R08575 (tal), as in step 7 of module M00004.
(10) From the product of step 8: Sedoheptulose 1,7-bisphosphate => Sedoheptulose 7-phosphate. Reaction R01845. No gene is listed for this step.
(11) Sedoheptulose 7-phosphate + D-Glyceraldehyde 3-phosphate <=> D-Ribose 5-phosphate + D-Xylulose 5-phosphate. Reaction R01641 (F1C58_04140, F1C58_04145, F1C58_07815), as in step 6 of module M00004.
(12) D-Ribose 5-phosphate <=> D-Ribulose 5-phosphate. Reaction R01056 (F1C58_10105), as in step 5 of module M00004.
(13) From the product of step 11: D-Xylulose 5-phosphate <=> D-Ribulose 5-phosphate. Reaction R01529 (rpe), as in step 4 of module M00004.
(14) D-Ribulose 5-phosphate => D-Ribulose 1,5-bisphosphate. Reaction R01523. No gene is listed for this step.

Semi-phosphorylative Entner-Doudoroff pathway, gluconate => glycerate-3P (module M00308, partly present)
(1) D-Gluconic acid => 2-Dehydro-3-deoxy-D-gluconate. Reaction R01538. No gene is listed for this step.
(2) 2-Dehydro-3-deoxy-D-gluconate => 2-Dehydro-3-deoxy-6-phospho-D-gluconate. ATP + 2-Dehydro-3-deoxy-D-gluconate <=> ADP + 2-Dehydro-3-deoxy-6-phospho-D-gluconate (R01541, EC 2.7.1.45). Catalysed by 2-dehydro-3-deoxygluconokinase: F1C58_04275.
(3) 2-Dehydro-3-deoxy-6-phospho-D-gluconate <=> D-Glyceraldehyde 3-phosphate + Pyruvate (R05605, EC 4.1.2.14). Catalysed by 2-dehydro-3-deoxyphosphogluconate aldolase / (4S)-4-hydroxy-2-oxoglutarate aldolase: F1C58_04270.
(4) D-Glyceraldehyde 3-phosphate <=> 3-Phospho-D-glyceroyl phosphate. Reaction R01061 (gap), as in step 6 of module M00001.
(5) 3-Phospho-D-glyceroyl phosphate <=> 3-Phospho-D-glycerate. Reaction R01512 (F1C58_07860), as in step 7 of module M00001.

Further reactions
* Acetyl-CoA => Malonyl-CoA. ATP + Acetyl-CoA + HCO3- <=> ADP + Orthophosphate + Malonyl-CoA (R00742, EC 6.4.1.2). Catalysed by acetyl-CoA/propionyl-CoA/long-chain acyl-CoA carboxylase, biotin carboxylase, biotin carboxyl carrier protein: F1C58_02875.
* Propanoyl-CoA => (S)-Methylmalonyl-CoA. ATP + Propanoyl-CoA + HCO3- <=> ADP + Orthophosphate + (S)-Methylmalonyl-CoA (R01859, EC 6.4.1.3). Catalysed by acetyl-CoA/propionyl-CoA/long-chain acyl-CoA carboxylase, biotin carboxylase, biotin carboxyl carrier protein: F1C58_02875; propionyl-CoA/long-chain acyl-CoA carboxylase carboxyl transferase subunit: F1C58_02910.
* Crotonoyl-CoA <=> (S)-3-Hydroxybutanoyl-CoA. (S)-3-Hydroxybutanoyl-CoA <=> Crotonoyl-CoA + H2O (R03026, EC 4.2.1.150). Catalysed by short-chain-enoyl-CoA hydratase: F1C58_16365.
* Acetoacetyl-CoA <=> Acetyl-CoA. 2 Acetyl-CoA <=> CoA + Acetoacetyl-CoA (R00238, EC 2.3.1.9). Catalysed by acetyl-CoA C-acetyltransferase: F1C58_01010.
* Pyruvate => Oxaloacetate. ATP + Pyruvate + HCO3- <=> ADP + Orthophosphate + Oxaloacetate (R00344, EC 6.4.1.1). Catalysed by pyruvate carboxylase: F1C58_06605.
* Hydrogen peroxide => Oxygen. 2 Hydrogen peroxide <=> Oxygen + 2 H2O (R00009, EC 1.11.1.6). Catalysed by catalase: F1C58_03180.
* Glycine => L-Serine. 5,10-Methylenetetrahydrofolate + Glycine + H2O <=> Tetrahydrofolate + L-Serine (R00945, EC 2.1.2.1). Catalysed by glycine hydroxymethyltransferase: F1C58_13730.
* Acetate => Acetyl-CoA. ATP + Acetate + CoA <=> AMP + Diphosphate + Acetyl-CoA (R00235, EC 6.2.1.1). Catalysed by acetyl-CoA synthetase: acs (F1C58_02265), F1C58_11445.
* 10-Formyltetrahydrofolate => 5,10-Methenyltetrahydrofolate. 5,10-Methenyltetrahydrofolate + H2O <=> 10-Formyltetrahydrofolate + H+ (R01655, EC 3.5.4.9). Catalysed by methylenetetrahydrofolate dehydrogenase (NADP+) / methenyltetrahydrofolate cyclohydrolase: F1C58_13725.
* 5,10-Methenyltetrahydrofolate => 5,10-Methylenetetrahydrofolate. 5,10-Methylenetetrahydrofolate + NADP+ <=> 5,10-Methenyltetrahydrofolate + NADPH (R01220, EC 1.5.1.5). Catalysed by methylenetetrahydrofolate dehydrogenase (NADP+) / methenyltetrahydrofolate cyclohydrolase: F1C58_13725.
* 5,10-Methylenetetrahydrofolate => 5-Methyltetrahydrofolate. 5-Methyltetrahydrofolate + NAD+ <=> 5,10-Methylenetetrahydrofolate + NADH + H+ (R07168, EC 1.5.1.54). Catalysed by methylenetetrahydrofolate reductase (NADH): F1C58_06305.
* Propanoyl-CoA => Propenoyl-CoA. Propanoyl-CoA + Oxygen <=> Propenoyl-CoA + Hydrogen peroxide (R12356, EC 1.3.3.6). Catalysed by acyl-CoA oxidase: F1C58_14840.
* 3-Oxopropanoate => Acetyl-CoA. 3-Oxopropanoate + CoA + NAD+ <=> Acetyl-CoA + CO2 + NADH + H+ (R00705, EC 1.2.1.18, 1.2.1.27). Catalysed by malonate-semialdehyde dehydrogenase (acetylating) / methylmalonate-semialdehyde dehydrogenase: F1C58_01115.
* 3-Oxopropanoate => Acetyl-CoA. 3-Oxopropanoate + CoA + NADP+ <=> Acetyl-CoA + CO2 + NADPH + H+ (R00706, EC 1.2.1.18). Catalysed by malonate-semialdehyde dehydrogenase (acetylating) / methylmalonate-semialdehyde dehydrogenase: F1C58_01115.
* D-Ribose 5-phosphate <=> 5-Phospho-alpha-D-ribose 1-diphosphate. ATP + D-Ribose 5-phosphate <=> AMP + 5-Phospho-alpha-D-ribose 1-diphosphate (R01049, EC 2.7.6.1). Catalysed by ribose-phosphate pyrophosphokinase: F1C58_12585.
* Pyruvate => Acetyl-CoA. Pyruvate + CoA + NAD+ <=> Acetyl-CoA + CO2 + NADH + H+ (R00209, EC 1.2.1.104). Catalysed by pyruvate dehydrogenase E1 component: aceE (F1C58_08795); dihydrolipoyl dehydrogenase: lpdA; pyruvate dehydrogenase E2 component (dihydrolipoyllysine-residue acetyltransferase): F1C58_02135, sucB (F1C58_08610).
* Butanoyl-CoA => Crotonoyl-CoA. Butanoyl-CoA + FAD <=> FADH2 + Crotonoyl-CoA (R01175, EC 1.3.3.6). Catalysed by acyl-CoA oxidase: F1C58_14840.
* 2-Oxoglutarate => Succinyl-CoA. 2-Oxoglutarate + CoA + NAD+ <=> Succinyl-CoA + CO2 + NADH + H+ (R08549, EC 1.2.1.105). Catalysed by dihydrolipoyl dehydrogenase: lpdA; multifunctional 2-oxoglutarate metabolism enzyme: F1C58_05040.
* alpha-D-Glucose 6-phosphate <=> beta-D-Fructose 6-phosphate (R02740, EC 5.3.1.9). Catalysed by glucose-6-phosphate isomerase: F1C58_07825.
* L-Serine => Ammonia + Pyruvate. L-Serine <=> Pyruvate + Ammonia (R00220, EC 4.3.1.19). Catalysed by threonine dehydratase: F1C58_12245.
* D-Gluconic acid => 6-Phospho-D-gluconate. ATP + D-Gluconic acid <=> ADP + 6-Phospho-D-gluconate (R01737, EC 2.7.1.12). Catalysed by gluconokinase: F1C58_12490.
* D-Glucono-1,5-lactone => D-Gluconic acid. D-Glucono-1,5-lactone + H2O <=> D-Gluconic acid (R01519, EC 3.1.1.17). Catalysed by gluconolactonase: F1C58_12515.

Modules complete in this genome
* Serine biosynthesis, glycerate-3P => serine (M00020)
* Cysteine biosynthesis, serine => cysteine (M00021)
* Citrate cycle, first carbon oxidation, oxaloacetate => 2-oxoglutarate (M00010)
* Citrate cycle, second carbon oxidation, 2-oxoglutarate => oxaloacetate (M00011)
* Glyoxylate cycle (M00012)
* Glycolysis, core module involving three-carbon compounds (M00002)
* Pentose phosphate pathway (Pentose phosphate cycle) (M00004)
* PRPP biosynthesis, ribose-5P => PRPP (M00005)
* Pentose phosphate pathway, oxidative phase, glucose-6P => ribulose-5P (M00006)
* Glycolysis (Embden-Meyerhof pathway), glucose => pyruvate (M00001)
* Pentose phosphate pathway, non-oxidative phase, fructose-6P => ribose-5P (M00007)
* Citrate cycle (TCA cycle, Krebs cycle) (M00009)
* Glycine cleavage system (M00621)
* Phosphate acetyltransferase-acetate kinase pathway, acetyl-CoA => acetate (M00579)
* Pyruvate oxidation, pyruvate => acetyl-CoA (M00307)
* Methylcitrate cycle (M00982)
